# Methane metabolism - Mycoplasmopsis bovis PG45
KEGG pathway mbv00680
Organism: Mycoplasmopsis bovis PG45 (Prokaryotes > Bacteria > Mycoplasmatota > Mycoplasmopsis)
Derived from the reference map by orthology, which does not show that the pathway is active here.
Class: Metabolism > Energy metabolism

Methane is metabolized principally by methanotrophs and methanogens in the global carbon cycle. Methanotrophs consume methane as the only source of carbon, while methanogens produce methane as a metabolic byproduct. Methylotrophs, which are microorganisms that can obtain energy for growth by oxidizing one-carbon compounds, such as methanol and methane, are situated between methanotrophs and methanogens. Methanogens can obtain energy for growth by converting a limited number of substrates to methane under anaerobic conditions. Three types of methanogenic pathways are known: CO2 to methane, methanol to methane, and acetate to methane. Methanogens use 2-mercaptoethanesulfonate (CoM; coenzyme M) as the terminal methyl carrier in methanogenesis and have four enzymes for CoM biosynthesis. Coenzyme B-Coenzyme M heterodisulfide reductase (Hdr), requiring for the final reaction steps of methanogenic pathway, is divided into two types: cytoplasmic HdrABC in most methanogens and membrane-bound HdrED in Methanosarcina species. In methanotrophs and methyltrophs methane is oxidized to form formaldehyde, which is at the diverging point for further oxidation to CO2 for energy source and assimilation for biosynthesis. There are three pathways that convert formaldehyde to C2 or C3 compounds: serine pathway, ribulose monophosphate pathway, and xylulose monophosphate pathway. The first two pathways are found in prokaryotes and the third is found in yeast. As a special case of methylotrophs, various amines can be used as carbon sources in trimethylamine metabolism.

## Reactions
* Glycine => L-Serine. 5,10-Methylenetetrahydrofolate + Glycine + H2O <=> Tetrahydrofolate + L-Serine (R00945, EC 2.1.2.1). Catalysed by glycine hydroxymethyltransferase: glyA (MBOVPG45_0079).
* 2-Phospho-D-glycerate <=> Phosphoenolpyruvate. 2-Phospho-D-glycerate <=> Phosphoenolpyruvate + H2O (R00658, EC 4.2.1.11). Catalysed by enolase 1/2/3: eno (MBOVPG45_0409).
* Acetate <=> Acetyl phosphate. ATP + Acetate <=> ADP + Acetyl phosphate (R00315, EC 2.7.2.1). Catalysed by acetate kinase: ackA-1 (MBOVPG45_0154), ackA-2 (MBOVPG45_0322).
* Acetyl phosphate <=> Acetyl-CoA. Acetyl-CoA + Orthophosphate <=> CoA + Acetyl phosphate (R00230, EC 2.3.1.8). Catalysed by phosphate acetyltransferase: pta_1 (MBOVPG45_0153), pta_2 (MBOVPG45_0323).
* Glycerone phosphate <=> D-Fructose 1,6-bisphosphate. D-Fructose 1,6-bisphosphate <=> Glycerone phosphate + D-Glyceraldehyde 3-phosphate (R01068, EC 4.1.2.13). Catalysed by fructose-bisphosphate aldolase, class II: fba (MBOVPG45_0088).
* L-Serine => 5,10-Methylenetetrahydromethanopterin. L-Serine + 5,6,7,8-Tetrahydromethanopterin <=> 5,10-Methylenetetrahydromethanopterin + Glycine + H2O (R09099, EC 2.1.2.1). Catalysed by glycine hydroxymethyltransferase: glyA.
* 2-Phospho-D-glycerate <=> 3-Phospho-D-glycerate (R01518, EC 5.4.2.12). Catalysed by 2,3-bisphosphoglycerate-independent phosphoglycerate mutase: gpmI (MBOVPG45_0788).
